A KEGG organism pathway
Organism: Rhodococcus sp. 2G (Prokaryotes > Bacteria > Actinomycetota > Rhodococcus)
Derived from the reference map by orthology, which does not show that the pathway is active here.
Only part of this genome's gene assignments is listed here.

## Reactions
* Phosphoenolpyruvate => Oxaloacetate. Orthophosphate + Oxaloacetate <=> H2O + Phosphoenolpyruvate + CO2 (R00345, EC 4.1.1.31). Catalysed by phosphoenolpyruvate carboxylase: BO226_07070.
* 5-Amino-6-(1-D-ribitylamino)uracil => 5-Amino-5-(4-hydroxybenzyl)-6-(D-ribitylimino)-5,6-dihydrouracil. 5-Amino-6-(1-D-ribitylamino)uracil + L-Tyrosine + S-Adenosyl-L-methionine <=> 5-Amino-5-(4-hydroxybenzyl)-6-(D-ribitylimino)-5,6-dihydrouracil + Iminoglycine + L-Methionine + 5'-Deoxyadenosine (R12161, EC 2.5.1.147). Catalysed by FO synthase: fbiC (BO226_02735).
* 5-Amino-5-(4-hydroxybenzyl)-6-(D-ribitylimino)-5,6-dihydrouracil => 7,8-Didemethyl-8-hydroxy-5-deazariboflavin. 5-Amino-5-(4-hydroxybenzyl)-6-(D-ribitylimino)-5,6-dihydrouracil + S-Adenosyl-L-methionine <=> 7,8-Didemethyl-8-hydroxy-5-deazariboflavin + Ammonia + L-Methionine + 5'-Deoxyadenosine (R12162, EC 4.3.1.32). Catalysed by FO synthase: fbiC.
* 2-Phospho-D-glycerate <=> 3-Phospho-D-glycerate (R01518, EC 5.4.2.11). Catalysed by 2,3-bisphosphoglycerate-dependent phosphoglycerate mutase: BO226_14460.
* Formate => CO2. Formate + NAD+ <=> H+ + CO2 + NADH (R00519, EC 1.17.1.9). Catalysed by formate dehydrogenase iron-sulfur subunit: BO226_04915.

Name of this pathway: Methane metabolism - Rhodococcus sp. 2G
KEGG pathway rhzg00680
Class: Metabolism > Energy metabolism
